Path2Models BMID000000141762: Fructose and mannose metabolism
Organism: Chlorobium phaeobacteroides (strain BS1)
16 reactions and 22 genes.
The model assigns no subsystems; reactions are grouped by the KEGG pathway of their KEGG reaction, so a group may be only a fragment of its pathway. Arrows are two-way because the pipeline did not curate directions.

reaction | equation | compartment | EC | gene rule | PMID
D-fructose-1,6-bisphosphate D-glyceraldehyde-3-phosphate-lyase (glycerone-phosphate-forming) | D-fructofuranose 1,6-bisphosphate(4-) <=> D-glyceraldehyde 3-phosphate + glycerone phosphate | intracellular | 4.1.2.13 | Cphamn1_1325 or MetaCyc_GHME_2059_MONOMER or MetaCyc_GHME_1362_MONOMER | -
D-glyceraldehyde-3-phosphate aldose-ketose-isomerase | glycerone phosphate <=> D-glyceraldehyde 3-phosphate | intracellular | 5.3.1.1 | Cphamn1_0908 or MetaCyc_GHME_933_MONOMER | -
D-Fructose 1-phosphate D-glyceraldehyde-3-phosphate-lyase | D-glyceraldehyde + glycerone phosphate <=> D-fructofuranose 1-phosphate(2-) | intracellular | 4.1.2.13 | Cphamn1_1325 or MetaCyc_GHME_2059_MONOMER or MetaCyc_GHME_1362_MONOMER | -
Protein-N(pai)-phosphohistidine:sugar N(pai)-phosphotransferase | 2 H(+) + Protein histidine + D-fructofuranose 1-phosphate(2-) <=> beta-D-fructofuranose + Protein N(pi)-phospho-L-histidine | intracellular | 2.7.1.69 | Cphamn1_0396 | -
ATP:D-fructose 1-phosphotransferase | H(+) + ADP + D-fructofuranose 1-phosphate(2-) <=> beta-D-fructofuranose + ATP | intracellular | 2.7.1.3 | Cphamn1_0396 | -
ATP:D-fructose-1-phosphate 6-phosphotransferase | H(+) + D-fructofuranose 1,6-bisphosphate(4-) + ADP <=> ATP + D-fructofuranose 1-phosphate(2-) | intracellular | 2.7.1.56 | MetaCyc_GHME_630_MONOMER | -
ATP:D-fructose-6-phosphate 1-phosphotransferase | H(+) + D-fructofuranose 1,6-bisphosphate(4-) + ADP <=> ATP + beta-D-fructofuranose 6-phosphate(2-) | intracellular | 2.7.1.11 | Cphamn1_0608 or Cphamn1_1796 or MetaCyc_GHME_630_MONOMER | -
D-Fructose-1,6-bisphosphate 1-phosphohydrolase | H2O + D-fructofuranose 1,6-bisphosphate(4-) <=> beta-D-fructofuranose 6-phosphate(2-) + phosphate | intracellular | 3.1.3.11 | Cphamn1_1796 or Cphamn1_0608 or MetaCyc_GHME_1841_MONOMER | -
D-mannose-6-phosphate aldose-ketose-isomerase | beta-D-fructofuranose 6-phosphate(2-) <=> D-mannopyranose 6-phosphate(2-) | intracellular | 5.3.1.8 | Cphamn1_1900 or MetaCyc_GHME_1950_MONOMER | -
D-mannose 6-phosphate 1,6-phosphomutase | alpha-D-mannose 1-phosphate(2-) <=> D-mannopyranose 6-phosphate(2-) | intracellular | 5.4.2.8 | Cphamn1_0420 or Cphamn1_1902 or MetaCyc_GHME_440_MONOMER or MetaCyc_GHME_1952_MONOMER | -
diphosphate:D-fructose-6-phosphate 1-phosphotransferase | H(+) + D-fructofuranose 1,6-bisphosphate(4-) + phosphate <=> diphosphate(3-) + beta-D-fructofuranose 6-phosphate(2-) | intracellular | 2.7.1.90 | Cphamn1_0608 or Cphamn1_1796 | -
GTP:alpha-D-mannose-1-phosphate guanylyltransferase | H(+) + GTP + alpha-D-mannose 1-phosphate(2-) <=> diphosphate(3-) + GDP-alpha-D-mannose | intracellular | 2.7.7.13 | Cphamn1_0263 or Cphamn1_1900 or Cphamn1_2266 | -
GDP-mannose 4,6-hydro-lyase (GDP-4-dehydro-6-deoxy-D-mannose-forming) | H2O + GDP-4-dehydro-6-deoxy-alpha-D-mannose(2-) <=> GDP-alpha-D-mannose | intracellular | 4.2.1.47 | Cphamn1_1932 or MetaCyc_GHME_1982_MONOMER | -
GDP:D-mannose-1-phosphate guanylyltransferase | H(+) + GDP-alpha-D-mannose + phosphate <=> H(+) + GDP(2-) + alpha-D-mannose 1-phosphate(2-) | intracellular | 2.7.7.22 | Cphamn1_0263 or Cphamn1_1900 or Cphamn1_2266 or MetaCyc_GHME_1950_MONOMER or MetaCyc_GHME_2318_MONOMER | -
GDP-L-fucose:NADP+ 4-oxidoreductase (3,5-epimerizing) | H(+) + GDP-4-dehydro-6-deoxy-alpha-D-mannose(2-) + NADPH <=> GDP-beta-L-fucose(2-) + NADP(+) | intracellular | 1.1.1.271 | Cphamn1_1931 | -
R02438 | L-rhamnofuranose <=> L-rhamnopyranose | intracellular | - | - | -

Genes: Cphamn1_1325, MetaCyc_GHME_2059_MONOMER, MetaCyc_GHME_1362_MONOMER, Cphamn1_0908, MetaCyc_GHME_933_MONOMER, Cphamn1_0608, Cphamn1_1796, MetaCyc_GHME_630_MONOMER, MetaCyc_GHME_1841_MONOMER, Cphamn1_0396, Cphamn1_1900, MetaCyc_GHME_1950_MONOMER, Cphamn1_0420, Cphamn1_1902, MetaCyc_GHME_440_MONOMER, MetaCyc_GHME_1952_MONOMER, Cphamn1_1931, Cphamn1_1932, MetaCyc_GHME_1982_MONOMER, Cphamn1_0263, Cphamn1_2266, MetaCyc_GHME_2318_MONOMER